KBase model GCF_000204645.1: Cysteine and methionine metabolism
Organism: Alicycliphilus denitrificans K601
16 reactions and 22 genes.
The model file names no subsystems; reactions are grouped by the subsystem or pathway that their identifiers have in BiGG, VMH, KEGG or MetaCyc, so a group may be only a fragment of its pathway.

reaction | equation | compartment | EC | gene rule | PMID
acetyl-CoA:L-serine O-acetyltransferase | Acetyl-CoA + L-Serine → CoA + O-Acetyl-L-serine | cytosol | 2.3.1.30 | ALIDE2_RS18650 | -
O3-acetyl-L-serine:hydrogen-sulfide 2-amino-2-carboxyethyltransferase | H2S + O-Acetyl-L-serine → Acetate + L-Cysteine | cytosol | 2.5.1.47, 2.5.1.65 | ALIDE2_RS20280 or (ALIDE2_RS17760 and ALIDE2_RS17375 and ALIDE2_RS08180) | -
L-Cysteine hydrogen-sulfide-lyase (deaminating; pyruvate-forming) | H2O + L-Cysteine → NH3 + Pyruvate + H+ + H2S | cytosol | 4.1.99.1, 4.4.1.1, 4.4.1.28 | ALIDE2_RS14220 | -
O4-succinyl-L-homoserine:hydrogen sulfide S-(3-amino-3-carboxypropyl)transferase | H2S + O-Succinyl-L-homoserine → Succinate + Homocysteine | cytosol | 2.5.1.-, 2.5.1.48 | ALIDE2_RS16910 and ALIDE2_RS14520 and ALIDE2_RS10580 | -
5-Methyltetrahydropteroyltri-L-glutamate:L-homocysteine S-methyltransferase | Homocysteine + 5-Methyltetrahydropteroyltri-L-glutamate ⇌ L-Methionine + Tetrahydropteroyltri-L-glutamate | cytosol | 2.1.1.14 | ALIDE2_RS10440 | -
ATP:L-methionine S-adenosyltransferase | H2O + ATP + L-Methionine → Phosphate + PPi + S-Adenosyl-L-methionine + H+ | cytosol | 2.5.1.6 | ALIDE2_RS03870 | -
S-adenosyl-L-methionine carboxy-lyase [(5-deoxy-5-adenosyl)(3-aminopropyl)methylsulfonium-forming] | S-Adenosyl-L-methionine + H+ → CO2 + S-Adenosylmethioninamine | cytosol | 4.1.1.50 | ALIDE2_RS04065 | -
S-Adenosylmethioninamine:putrescine 3-aminopropyltransferase | Putrescine + S-Adenosylmethioninamine → H+ + 5-Methylthioadenosine + Spermidine | cytosol | 2.5.1.16 | ALIDE2_RS23230 and ALIDE2_RS04060 | -
Methylthioadenosine methylthioribohydrolase | H2O + 5-Methylthioadenosine ⇌ Adenine + 5-Methylthio-D-ribose | cytosol | 3.2.2.16, 3.2.2.9 | ALIDE2_RS22290 | -
S-Adenosyl-L-homocysteine homocysteinylribohydrolase | H2O + S-Adenosyl-homocysteine ⇌ Adenine + S-Ribosylhomocysteine | cytosol | 3.2.2.9 | ALIDE2_RS22290 | -
L-methionine:oxidized-thioredoxin S-oxidoreductase | H2O + L-Methionine + trdox ⇌ L-Methionine S-oxide + trdrd | cytosol | 1.8.4.13, 1.8.4.14 | ALIDE2_RS16025 | -
O-acetyl-L-homoserine acetate-lyase (L-homocysteine forming) | H2S2O3 + O-Acetyl-L-homoserine + trdrd → Acetate + H+ + Sulfite + Homocysteine + trdox | cytosol | - | ALIDE2_RS16910 and ALIDE2_RS22635 and ALIDE2_RS14520 and ALIDE2_RS10580 | -
5-Methyltetrahydrofolate:L-homocysteine S-methyltransferase | Homocysteine + 5-Methyltetrahydrofolate ⇌ L-Methionine + Tetrahydrofolate | cytosol | 2.1.1.13 | ALIDE2_RS00545 | -
S-Adenosyl-L-homocysteine hydrolase | H2O + S-Adenosyl-homocysteine ⇌ Homocysteine + Adenosine | cytosol | 3.3.1.1 | ALIDE2_RS03270 and ALIDE2_RS04095 and ALIDE2_RS00580 | -
O-acetyl-L-homoserine:hydrogen sulfide S-(3-amino-3-carboxypropyl)transferase | H2S + O-Acetyl-L-homoserine → Acetate + Homocysteine | cytosol | 2.5.1.49, 4.2.99.10 | ALIDE2_RS16910 and ALIDE2_RS10580 and ALIDE2_RS22635 and ALIDE2_RS14520 | -
Acetyl-CoA:L-homoserine O-acetyltransferase | Acetyl-CoA + L-Homoserine → CoA + O-Acetyl-L-homoserine | cytosol | 2.3.1.31 | ALIDE2_RS23390 | -

Genes: ALIDE2_RS18650, ALIDE2_RS22290, ALIDE2_RS20280, ALIDE2_RS17760, ALIDE2_RS17375, ALIDE2_RS08180, ALIDE2_RS16910, ALIDE2_RS14520, ALIDE2_RS10580, ALIDE2_RS22635, ALIDE2_RS10440, ALIDE2_RS14220, ALIDE2_RS03870, ALIDE2_RS16025, ALIDE2_RS23390, ALIDE2_RS00545, ALIDE2_RS23230, ALIDE2_RS04060, ALIDE2_RS03270, ALIDE2_RS04095, ALIDE2_RS00580, ALIDE2_RS04065